One subsystem of output (mishakula-group/BioEMMA_article), a genome-scale metabolic model of an organism or community that the file does not name: 4 reactions and 11 genes.

reaction | equation | compartment | EC | gene rule | PMID
2-oxo-5-Guanidinopentanoate carboxy-lyase | H+ + 2-Oxo-5-guanidinopentanoate → CO2 + 4-Guanidinobutanal | cytosol | 4.1.1.75 | BJKHBEAE_01571 or BJKHBEAE_02105 | -
4-Guanidinobutanal:NAD+ 1-oxidoreductase | H2O + NAD + 4-Guanidinobutanal ⇌ 2 H+ + NADH + 4-Guanidinobutanoate | cytosol | 1.2.1.54 | BJKHBEAE_00242 or BJKHBEAE_00715 or BJKHBEAE_02900 or BJKHBEAE_02964 or BJKHBEAE_03328 or BJKHBEAE_03393 or BJKHBEAE_03969 or BJKHBEAE_04001 or BJKHBEAE_04169 | -
4-Guanidinobutanoate amidinohydrolase | H2O + 4-Guanidinobutanoate → Urea + GABA | cytosol | 3.5.3.7 | - | -
Oxoarginine decarboxylase | H+ + 2-Oxoarginine → CO2 + 4-Guanidinobutanal | cytosol | 4.1.1.75 | BJKHBEAE_01571 or BJKHBEAE_02105 | -

Subsystem: L-arginine degradation IX (arginine:pyruvate transaminase pathway)